Cardiolipin Biosynthesis CL(i-13:0/i-15:0/i-24:0/i-18:0) (SMP0058181, PW059106)

Organism: Homo sapiens
Category: Metabolite Pathway / Disease

Description
Cardiolipin (CL) is an important component of the inner mitochondrial membrane where it constitutes about 20% of the total lipid composition. It is essential for the optimal function of numerous enzymes that are involved in mitochondrial energy metabolism. (Wikipedia) Cardiolipin biosynthesis occurs mainly in the mitochondria, but there also exists an alternative synthesis route for CDP-diacylglycerol that takes place in the endoplasmic reticulum. This second route may supplement this pathway. All membrane-localized enzymes are coloured dark green in the image. First, dihydroxyacetone phosphate (or glycerone phosphate) from glycolysis is used by the cytosolic enzyme glycerol-3-phosphate dehydrogenase [NAD(+)] to synthesize sn-glycerol 3-phosphate. Second, the mitochondrial outer membrane enzyme glycerol-3-phosphate acyltransferase esterifies an acyl-group to the sn-1 position of sn-glycerol 3-phosphate to form 1-acyl-sn-glycerol 3-phosphate (lysophosphatidic acid or LPA). Third, the enzyme 1-acyl-sn-glycerol-3-phosphate acyltransferase converts LPA into phosphatidic acid (PA or 1,2-diacyl-sn-glycerol 3-phosphate) by esterifying an acyl-group to the sn-2 position of the glycerol backbone. PA is then transferred to the inner mitochondrial membrane to continue cardiolipin synthesis. Fourth, magnesium-dependent phosphatidate cytidylyltransferase catalyzes the conversion of PA into CDP-diacylglycerol. Fifth, CDP-diacylglycerol--glycerol-3-phosphate 3-phosphatidyltransferase synthesizes phosphatidylglycerophosphate (PGP). Sixth, phosphatidylglycerophosphatase and protein-tyrosine phosphatase dephosphorylates PGP to form phosphatidylglycerol (PG). Last, cardiolipin synthase catalyzes the synthesis of cardiolipin by transferring a phosphatidyl group from a second CDP-diacylglycerol to PG. It requires a divalent metal cation cofactor. Newly synthesized cardiolipins undergo remodeling, a process carried out by the enzyme tafazzin. A mutated tafazzin gene disrupts this post-synthetic remodeling and causes Barth syndrome (BTHS), an X-linked human disease (PMID: 16973164). BTHS patients seem to lack acyl specificity and consequently, many potential cardiolipin species can exist (PMID: 16226238).

Reactions and transport
1. NADH + Dihydroxyacetone phosphate + Hydrogen Ion => NAD + Glycerol 3-phosphate; enzyme: Glycerol-3-phosphate dehydrogenase [NAD(+)], cytoplasmic (GPD1)
2. Isotridecanoyl-CoA + Glycerol 3-phosphate => Coenzyme A + LPA(i-13:0/0:0); enzyme: Glycerol-3-phosphate acyltransferase 1, mitochondrial (GPAM)
3. LPA(i-13:0/0:0) + Isopentadecanoyl-CoA => Coenzyme A + PA(i-13:0/i-15:0); enzyme: 1-acyl-sn-glycerol-3-phosphate acyltransferase epsilon (AGPAT5)
4. PA(i-13:0/i-15:0) + Cytidine triphosphate => CDP-DG(i-13:0/i-15:0) + Pyrophosphate; enzyme: Phosphatidate cytidylyltransferase 2 (CDS2); EC 2.7.7.41
5. CDP-DG(i-13:0/i-15:0) + Glycerol 3-phosphate => Cytidine monophosphate + PGP(i-13:0/i-15:0); enzyme: CDP-diacylglycerol--glycerol-3-phosphate 3-phosphatidyltransferase, mitochondrial (PGS1); EC 2.7.8.5
6. Water + PGP(i-13:0/i-15:0) => PG(i-13:0/i-15:0) + Phosphate; enzyme: Phosphatidylglycerophosphatase and protein-tyrosine phosphatase 1 (PTPMT1)
7. CDP-DG(i-24:0/i-18:0) + PG(i-13:0/i-15:0) => Cytidine monophosphate + CL(i-13:0/i-15:0/i-24:0/i-18:0); enzyme: Cardiolipin synthase (CRLS1)

Linked pathways
Glycolysis via Dihydroxyacetone phosphate

Proteins
Phosphatidate cytidylyltransferase 2 (CDS2, O95674); Cardiolipin synthase (CRLS1, Q9UJA2); CDP-diacylglycerol--glycerol-3-phosphate 3-phosphatidyltransferase, mitochondrial (PGS1, Q32NB8); Glycerol-3-phosphate acyltransferase 1, mitochondrial (GPAM, Q9HCL2); Glycerol-3-phosphate dehydrogenase [NAD(+)], cytoplasmic (GPD1, P21695); Phosphatidylglycerophosphatase and protein-tyrosine phosphatase 1 (PTPMT1, Q8WUK0); 1-acyl-sn-glycerol-3-phosphate acyltransferase epsilon (AGPAT5, Q9NUQ2)

Metabolites
CDP-DG(i-13:0/i-15:0); CDP-DG(i-24:0/i-18:0); CL(i-13:0/i-15:0/i-24:0/i-18:0); Coenzyme A; Cytidine monophosphate; Cytidine triphosphate; Dihydroxyacetone phosphate; Glycerol 3-phosphate; Hydrogen Ion; Isopentadecanoyl-CoA; Isotridecanoyl-CoA; LPA(i-13:0/0:0); NAD; NADH; PA(i-13:0/i-15:0); PG(i-13:0/i-15:0); PGP(i-13:0/i-15:0); Phosphate; Pyrophosphate; Water

References
PMID 16678169, PMID 21173190, PMID 22409430, PMID 18238778, PMID 16460752, PMID 24549054, PMID 7772607, PMID 14702039, PMID 17974005